A KEGG organism pathway
Organism: Francisella tularensis subsp. novicida DPG 3A-IS (Prokaryotes > Bacteria > other Gammaproteobacteria > Francisella)
The steps and any description are KEGG's general ones. This genome's genes are matched to them by orthology.

Genes
* mfd (CH70_905): transcription-repair coupling factor [K03723; EC 5.6.2.4]
* uvrA (CH70_1382): excinuclease ABC subunit A [K03701]
* uvrB (CH70_754): excinuclease ABC subunit B [K03702]
* uvrC (CH70_1368): excinuclease ABC subunit C [K03703]
* CH70_319: hypothetical protein [K03657; EC 5.6.2.4]
* CH70_1264: hypothetical protein [K03657; EC 5.6.2.4]
* polA (CH70_309): DNA polymerase I [K02335; EC 2.7.7.7]
* ligA (CH70_593): DNA ligase, NAD-dependent [K01972; EC 6.5.1.2]

Name of this pathway: Nucleotide excision repair - Francisella tularensis subsp. novicida DPG 3A-IS
KEGG pathway fty03420
Class: Genetic Information Processing > Replication and repair

Nucleotide excision repair (NER) is a mechanism to recognize and repair bulky DNA damage caused by compounds, environmental carcinogens, and exposure to UV-light. In humans hereditary defects in the NER pathway are linked to at least three diseases: xeroderma pigmentosum (XP), Cockayne syndrome (CS), and trichothiodystrophy (TTD). The repair of damaged DNA involves at least 30 polypeptides within two different sub-pathways of NER known as transcription-coupled repair (TCR-NER) and global genome repair (GGR-NER). TCR refers to the expedited repair of lesions located in the actively transcribed strand of genes by RNA polymerase II (RNAP II). In GGR-NER the first step of damage recognition involves XPC-hHR23B complex together with XPE complex (in prokaryotes, uvrAB complex). The following steps of GGR-NER and TCR-NER are similar.

Related pathways
* RNA polymerase
